Glycerophospholipid metabolism - Leptospira interrogans serovar Lai IPAV
KEGG pathway lie00564
Organism: Leptospira interrogans serovar Lai IPAV (Prokaryotes > Bacteria > Spirochaetota > Leptospira)
Genes are placed on KEGG's reference pathway by orthology. The organism may not use every step.
Class: Metabolism > Lipid metabolism

Phosphatidylethanolamine (PE) biosynthesis, PA => PS => PE (module M00093, complete in this genome)
1. Phosphatidate => CDP-diacylglycerol. CTP + Phosphatidate <=> Diphosphate + CDP-diacylglycerol (R01799, EC 2.7.7.41). Catalysed by phosphatidate cytidylyltransferase: cdsA (LIF_A2641).
2. CDP-diacylglycerol => Phosphatidylserine. CDP-diacylglycerol + L-Serine <=> CMP + Phosphatidylserine (R01800, EC 2.7.8.8). Catalysed by CDP-diacylglycerol---serine O-phosphatidyltransferase: pssA (LIF_A1162).
3. Phosphatidylserine => Phosphatidylethanolamine. Phosphatidylserine <=> Phosphatidylethanolamine + CO2 (R02055, EC 4.1.1.65). Catalysed by phosphatidylserine decarboxylase: alsT (LIF_A2143).

Further reactions
* sn-Glycero-3-phosphocholine => sn-Glycerol 3-phosphate + Choline. sn-Glycero-3-phosphocholine + H2O <=> Choline + sn-Glycerol 3-phosphate (R01030, EC 3.1.4.46). Catalysed by glycerophosphoryl diester phosphodiesterase: glpQ (LIF_A0289), ugpQ (LIF_A3181).
* sn-Glycerol 3-phosphate <=> Glycerone phosphate. sn-Glycerol 3-phosphate + NAD+ <=> Glycerone phosphate + NADH + H+ (R00842, EC 1.1.1.94). Catalysed by glycerol-3-phosphate dehydrogenase (NAD(P)+): gpsA (LIF_A3146).
* 1-Acyl-sn-glycerol 3-phosphate => Phosphatidate. Phosphatidate + CoA <=> 1-Acyl-sn-glycerol 3-phosphate + Acyl-CoA (R02241, EC 2.3.1.51). Catalysed by 1-acyl-sn-glycerol-3-phosphate acyltransferase: plsC (LIF_A2403).
* sn-Glycerol 3-phosphate <=> Glycerone phosphate. sn-Glycerol 3-phosphate + NADP+ <=> Glycerone phosphate + NADPH + H+ (R00844, EC 1.1.1.94). Catalysed by glycerol-3-phosphate dehydrogenase (NAD(P)+): gpsA.
* sn-Glycerol 3-phosphate <=> Glycerone phosphate. sn-Glycerol 3-phosphate + FAD <=> Glycerone phosphate + FADH2 (R00848, EC 1.1.5.3). Catalysed by glycerol-3-phosphate dehydrogenase: glpA (LIF_A1822), glpA (LIF_A1843).
* sn-Glycerol 3-phosphate => 1-Acyl-sn-glycerol 3-phosphate. Acyl phosphate + sn-Glycerol 3-phosphate <=> 1-Acyl-sn-glycerol 3-phosphate + Orthophosphate (R12241, EC 2.3.1.275). Catalysed by acyl phosphate:glycerol-3-phosphate acyltransferase: LIF_A1049.
* sn-Glycero-3-phosphoethanolamine => Ethanolamine + sn-Glycerol 3-phosphate. sn-Glycero-3-phosphoethanolamine + H2O <=> Ethanolamine + sn-Glycerol 3-phosphate (R01470, EC 3.1.4.46). Catalysed by glycerophosphoryl diester phosphodiesterase: glpQ, ugpQ.
* CDP-diacylglycerol => Phosphatidylglycerophosphate. CDP-diacylglycerol + sn-Glycerol 3-phosphate <=> CMP + Phosphatidylglycerophosphate (R01801, EC 2.7.8.5). Catalysed by CDP-diacylglycerol---glycerol-3-phosphate 3-phosphatidyltransferase: pgsA (LIF_A1616).
* CDP-diacylglycerol + Phosphatidylglycerol => Cardiolipin. Phosphatidylglycerol + CDP-diacylglycerol <=> Cardiolipin + CMP (R02030, EC 2.7.8.41). Catalysed by cardiolipin synthase (CMP-forming): pgsA (LIF_A0926).

Compounds on the reference map, across all species
Acyl-CoA; L-Serine; Acetaldehyde; sn-Glycerol 3-phosphate; Glycerone phosphate; Choline; Phosphatidylcholine; Ethanolamine; CDP-diacylglycerol; CDP-choline; Phosphatidylglycerol; Ethanolamine phosphate; Phosphatidylethanolamine; Phosphatidate; CDP-glycerol; CDP-ethanolamine; Choline phosphate; sn-Glycerol 1-phosphate; 1,2-Diacyl-sn-glycerol; sn-Glycero-3-phosphocholine; 1-Acyl-sn-glycerol 3-phosphate; 1-Phosphatidyl-D-myo-inositol; N-Methylethanolamine phosphate; sn-Glycero-3-phosphoethanolamine; Phosphatidyl-N-methylethanolamine; Acetylcholine; Phosphatidylserine; Acylglycerone phosphate; 1-Acylglycerophosphoinositol; L-Serine-phosphoethanolamine; Phosphatidylglycerophosphate; 2-Acyl-sn-glycerol 3-phosphate; 1-Acyl-sn-glycero-3-phosphocholine; 2-Acyl-sn-glycero-3-phosphocholine; Phosphatidyl-N-dimethylethanolamine; 1-Acyl-sn-glycero-3-phosphoethanolamine; 3-(O-Geranylgeranyl)-sn-glycerol 1-phosphate; 2,3-Bis-(O-geranylgeranyl)-sn-glycerol 1-phosphate; 2-Acyl-sn-glycero-3-phosphoethanolamine; 2-Acyl-sn-glycero-3-phosphoserine; Aminoacyl-phosphatidylglycerol; Cardiolipin; Triethanolamine; Diethanolamine; Phosphodimethylethanolamine; CDP-2,3-bis-(O-geranylgeranyl)-sn-glycerol; 1-Acyl-sn-glycero-3-phosphoserine; 1-Acyl-sn-glycero-3-phosphoglycerol; Monolysocardiolipin; Diacylglycerylhomoserine; Diacylglyceryl-N,N,N-trimethylhomoserine; 2,3-Bis-(O-geranylgeranyl)-sn-glycero-1-phospho-L-serine; 2,3-Bis-(O-phytanyl)-sn-glycerol 1-phosphate; Heptaprenylglyceryl phosphate; Heptaprenylglycerol; Diacetylheptaprenylglycerol

Modules complete in this genome
* Phosphatidylethanolamine (PE) biosynthesis, PA => PS => PE (M00093)

Related pathways
* Glycolysis / Gluconeogenesis; Glycine, serine and threonine metabolism; Glycerolipid metabolism; Inositol phosphate metabolism; Pyruvate metabolism
